A KEGG organism pathway
Organism: Salmonella enterica subsp. arizonae (Prokaryotes > Bacteria > Enterobacteria > Salmonella)
Genes are placed on KEGG's reference pathway by orthology. The organism may not use every step.

[Reaction sequence 1 (genes listed for only part of it)]
1) Tetrahydrofolate <=> 5,10-Methylenetetrahydrofolate. 5,10-Methylenetetrahydrofolate + Glycine + H2O <=> Tetrahydrofolate + L-Serine (R00945, EC 2.1.2.1). Catalysed by glycine hydroxymethyltransferase: SARI_00322.
2) 5,10-Methylenetetrahydrofolate <=> 5,10-Methenyltetrahydrofolate. 5,10-Methylenetetrahydrofolate + NADP+ <=> 5,10-Methenyltetrahydrofolate + NADPH (R01220, EC 1.5.1.5). Catalysed by methylenetetrahydrofolate dehydrogenase (NADP+) / methenyltetrahydrofolate cyclohydrolase: SARI_02412.
3) 5,10-Methenyltetrahydrofolate <=> 10-Formyltetrahydrofolate. 5,10-Methenyltetrahydrofolate + H2O <=> 10-Formyltetrahydrofolate + H+ (R01655, EC 3.5.4.9). Catalysed by methylenetetrahydrofolate dehydrogenase (NADP+) / methenyltetrahydrofolate cyclohydrolase: SARI_02412.
4) 10-Formyltetrahydrofolate <=> Tetrahydrofolate. Reaction R00943. No gene is listed for this step.

[Further reactions]
- L-Methionine => S-Adenosyl-L-methionine. Orthophosphate + Diphosphate + S-Adenosyl-L-methionine <=> ATP + L-Methionine + H2O (R00177, EC 2.5.1.6). Catalysed by S-adenosylmethionine synthetase: SARI_04556.
- 5-Methyltetrahydrofolate <=> Tetrahydrofolate. 5-Methyltetrahydrofolate + L-Homocysteine <=> Tetrahydrofolate + L-Methionine (R00946, EC 2.1.1.13). Catalysed by 5-methyltetrahydrofolate--homocysteine methyltransferase: SARI_03468.
- Tetrahydrofolate <=> 5,10-Methylenetetrahydrofolate. [Protein]-S8-aminomethyldihydrolipoyllysine + Tetrahydrofolate <=> Dihydrolipoylprotein + 5,10-Methylenetetrahydrofolate + Ammonia (R04125, EC 2.1.2.10). Catalysed by glycine cleavage system T protein (aminomethyltransferase): SARI_04596.
- 5,10-Methylenetetrahydrofolate <=> Dihydrofolate. dUMP + 5,10-Methylenetetrahydrofolate <=> Dihydrofolate + dTMP (R02101, EC 2.1.1.45). Catalysed by thymidylate synthase: SARI_04659.
- Dihydrofolate <=> Tetrahydrofolate. Tetrahydrofolate + NAD+ <=> Dihydrofolate + NADH + H+ (R00936, EC 1.5.1.3). Catalysed by dihydrofolate reductase: SARI_02917.
- Dihydrofolate <=> Tetrahydrofolate. Tetrahydrofolate + NADP+ <=> Dihydrofolate + NADPH + H+ (R00939, EC 1.5.1.3). Catalysed by dihydrofolate reductase: SARI_02917.
- 5,10-Methylenetetrahydrofolate => 5-Methyltetrahydrofolate. 5-Methyltetrahydrofolate + NAD+ <=> 5,10-Methylenetetrahydrofolate + NADH + H+ (R07168, EC 1.5.1.54). Catalysed by methylenetetrahydrofolate reductase (NADH): SARI_03551.
- 5,10-Methenyltetrahydrofolate => Folinic acid. Folinic acid <=> 5,10-Methenyltetrahydrofolate + H2O (R02300, EC 2.1.2.10). Catalysed by glycine cleavage system T protein (aminomethyltransferase): SARI_04596.
- Folinic acid => 5,10-Methenyltetrahydrofolate. ATP + Folinic acid + H+ <=> ADP + Orthophosphate + 5,10-Methenyltetrahydrofolate (R02301, EC 6.3.3.2). Catalysed by 5-formyltetrahydrofolate cyclo-ligase: SARI_04589.
- 5,10-Methenyltetrahydrofolate => Tetrahydrofolate. 5'-Phosphoribosylglycinamide + 5,10-Methenyltetrahydrofolate + H2O <=> 5'-Phosphoribosyl-N-formylglycinamide + Tetrahydrofolate (R04326, EC 2.1.2.2). Catalysed by phosphoribosylglycinamide formyltransferase 1: SARI_00380.
- 10-Formyltetrahydrofolate => Tetrahydrofolate. 10-Formyltetrahydrofolate + H2O <=> Formate + Tetrahydrofolate (R00944, EC 3.5.1.10). Catalysed by formyltetrahydrofolate deformylase: SARI_01197.
- 10-Formyltetrahydrofolate <=> Tetrahydrofolate. 10-Formyltetrahydrofolate + 5'-Phosphoribosylglycinamide <=> Tetrahydrofolate + 5'-Phosphoribosyl-N-formylglycinamide (R04325, EC 2.1.2.2). Catalysed by phosphoribosylglycinamide formyltransferase 1: SARI_00380.
- 10-Formyltetrahydrofolate <=> Tetrahydrofolate. 10-Formyltetrahydrofolate + 1-(5'-Phosphoribosyl)-5-amino-4-imidazolecarboxamide <=> Tetrahydrofolate + 1-(5'-Phosphoribosyl)-5-formamido-4-imidazolecarboxamide (R04560, EC 2.1.2.3). Catalysed by phosphoribosylaminoimidazolecarboxamide formyltransferase / IMP cyclohydrolase: SARI_03481.
- Folate => Tetrahydrofolate. Tetrahydrofolate + 2 NAD+ <=> Folate + 2 NADH + 2 H+ (R00937, EC 1.5.1.3). Catalysed by dihydrofolate reductase: SARI_02917.
- Folate => Tetrahydrofolate. Tetrahydrofolate + 2 NADP+ <=> Folate + 2 NADPH + 2 H+ (R00940, EC 1.5.1.3). Catalysed by dihydrofolate reductase: SARI_02917.
- Folate <=> Dihydrofolate. Dihydrofolate + NAD+ <=> Folate + NADH + H+ (R02235, EC 1.5.1.3). Catalysed by dihydrofolate reductase: SARI_02917.
- Folate <=> Dihydrofolate. Dihydrofolate + NADP+ <=> Folate + NADPH + H+ (R02236, EC 1.5.1.3). Catalysed by dihydrofolate reductase: SARI_02917.

[Other genes on the map]
- SARI_04598: hypothetical protein [K00281; EC 1.4.4.2]
- SARI_02839: hypothetical protein [K00382; EC 1.8.1.4]
- SARI_04597: hypothetical protein [K02437]

This pathway is One carbon pool by folate - Salmonella enterica subsp. arizonae.
KEGG pathway ses00670
Class: Metabolism > Metabolism of cofactors and vitamins

[Modules complete in this genome]
- Tetrahydrofolate biosynthesis, GTP => THF (M00126)
- Glycine cleavage system (M00621)
